PlantCoreMetabolism v2.0.0 (cropsinsilico/tissue-specific-FBA-models): tyrosinebiosynthesisI
Organism: an organism or community that the file does not name
3 reactions.

1. CHORISMATEMUT-RXN:Chorismate mutase, EC 5.4.99.5
   Chorismate -> Prephenate  (plastid)

2. PREPHENATEDEHYDROG-RXN:Prephenate dehydrogenase, EC 1.3.1.12
   Prephenate + NAD -> NADH + CARBON-DIOXIDE + 0.82 P-HYDROXY-PHENYLPYRUVATE + 0.18 P-HYDROXY-PHENYLPYRUVATE  (plastid)

3. TYROSINE-AMINOTRANSFERASE-RXN:Aromatic amino acid transferase, EC 2.6.1.57
   L-Glutamate + 0.18 P-HYDROXY-PHENYLPYRUVATE + 0.82 P-HYDROXY-PHENYLPYRUVATE <-> 2-KETOGLUTARATE + L-Tyrosine  (plastid)